One subsystem of Lactobacillus crispatus strain VMC4 (Tjmoutinho/Lactobacillus), a genome-scale metabolic model of Lactobacillus crispatus: 6 reactions and 1 gene.
The model file names no subsystems; reactions are grouped by the subsystem or pathway that their identifiers have in BiGG, VMH, KEGG or MetaCyc, so a group may be only a fragment of its pathway.

1. hydroxycinnamoyl-CoA:anthocyanidin 3,5-diglucoside 5-O-glucoside-6'''-O-hydroxycinnamoyltransferase, EC 2.3.1.153
   4-Coumaroyl-CoA + Pelargonin ⇌ CoA + Pelargonidin 3-O-beta-D-glucoside 5-O-(6-coumaroyl-beta-D-glucoside)  (cytosol)
   Genes: 47770_._29_._peg_._2144

2. hydroxycinnamoyl-CoA:anthocyanidin 3,5-diglucoside 5-O-glucoside-6'''-O-hydroxycinnamoyltransferase, EC 2.3.1.153
   Caffeoyl-CoA + Cyanin ⇌ CoA + Cyanidin 3-glucoside 5-caffeoylglucoside  (cytosol)
   Genes: 47770_._29_._peg_._2144

3. hydroxycinnamoyl-CoA:anthocyanidin 3,5-diglucoside 5-O-glucoside-6'''-O-hydroxycinnamoyltransferase, EC 2.3.1.153
   Caffeoyl-CoA + Delphin ⇌ CoA + Delphinidin 3-glucoside 5-caffoyl-glucoside  (cytosol)
   Genes: 47770_._29_._peg_._2144

4. hydroxycinnamoyl-CoA:anthocyanidin 3,5-diglucoside 5-O-glucoside-6'''-O-hydroxycinnamoyltransferase, EC 2.3.1.153
   4-Coumaroyl-CoA + Delphin ⇌ CoA + Delphinidin 3-O-beta-D-glucoside 5-O-(6-coumaroyl-beta-D-glucoside)  (cytosol)
   Genes: 47770_._29_._peg_._2144

5. hydroxycinnamoyl-CoA:anthocyanidin 3,5-diglucoside 5-O-glucoside-6'''-O-hydroxycinnamoyltransferase, EC 2.3.1.153
   Caffeoyl-CoA + Pelargonin ⇌ CoA + Pelargonidin 3-glucoside 5-caffeoylglucoside  (cytosol)
   Genes: 47770_._29_._peg_._2144

6. hydroxycinnamoyl-CoA:anthocyanidin 3,5-diglucoside 5-O-glucoside-6'''-O-hydroxycinnamoyltransferase, EC 2.3.1.153
   4-Coumaroyl-CoA + Cyanin ⇌ CoA + Cyanidin 3-O-beta-D-glucoside 5-O-(6-coumaroyl-beta-D-glucoside)  (cytosol)
   Genes: 47770_._29_._peg_._2144

Subsystem: Anthocyanin biosynthesis